# Biosynthesis of cofactors - Streptococcus pyogenes MGAS10394 (serotype M6)
KEGG pathway spa01240
Organism: Streptococcus pyogenes MGAS10394 (serotype M6) (Prokaryotes > Bacteria > Bacilli > Streptococcus)
Derived from the reference map by orthology, which does not show that the pathway is active here.
Class: Pathway map

Coenzyme A biosynthesis, pantothenate => CoA (module M00120, complete in this genome)
Step 1: Pantothenate => D-4'-Phosphopantothenate. ATP + Pantothenate <=> ADP + D-4'-Phosphopantothenate (R03018, EC 2.7.1.33). Catalysed by type I pantothenate kinase: M6_Spy0934.
Step 2: D-4'-Phosphopantothenate => (R)-4'-Phosphopantothenoyl-L-cysteine. CTP + D-4'-Phosphopantothenate + L-Cysteine <=> CMP + Diphosphate + (R)-4'-Phosphopantothenoyl-L-cysteine (R04231, EC 6.3.2.5). Catalysed by phosphopantothenate---cysteine ligase (CTP): M6_Spy0924.
Step 3: (R)-4'-Phosphopantothenoyl-L-cysteine => Pantetheine 4'-phosphate. (R)-4'-Phosphopantothenoyl-L-cysteine <=> Pantetheine 4'-phosphate + CO2 (R03269, EC 4.1.1.36). Catalysed by phosphopantothenoylcysteine decarboxylase: M6_Spy0925.
Step 4: Pantetheine 4'-phosphate => Dephospho-CoA. ATP + Pantetheine 4'-phosphate <=> Diphosphate + Dephospho-CoA (R03035, EC 2.7.7.3). Catalysed by pantetheine-phosphate adenylyltransferase: M6_Spy1288.
Step 5: Dephospho-CoA => CoA. ATP + Dephospho-CoA <=> ADP + CoA (R00130, EC 2.7.1.24). Catalysed by dephospho-CoA kinase: M6_Spy0435.

C1-unit interconversion, prokaryotes (module M00140, complete in this genome)
Step 1: Tetrahydrofolate => 5,10-Methylenetetrahydrofolate. 5,10-Methylenetetrahydrofolate + Glycine + H2O <=> Tetrahydrofolate + L-Serine (R00945, EC 2.1.2.1). Catalysed by glycine hydroxymethyltransferase: M6_Spy0863.
Step 2: 5,10-Methylenetetrahydrofolate <=> 5,10-Methenyltetrahydrofolate. 5,10-Methylenetetrahydrofolate + NADP+ <=> 5,10-Methenyltetrahydrofolate + NADPH (R01220, EC 1.5.1.5). Catalysed by methylenetetrahydrofolate dehydrogenase (NADP+) / methenyltetrahydrofolate cyclohydrolase: M6_Spy1254.
Step 3: 5,10-Methenyltetrahydrofolate <=> 10-Formyltetrahydrofolate. 5,10-Methenyltetrahydrofolate + H2O <=> 10-Formyltetrahydrofolate + H+ (R01655, EC 3.5.4.9). Catalysed by methylenetetrahydrofolate dehydrogenase (NADP+) / methenyltetrahydrofolate cyclohydrolase: M6_Spy1254; methenyltetrahydrofolate cyclohydrolase: M6_Spy1770.
Step 4: 10-Formyltetrahydrofolate => Tetrahydrofolate. Tetrahydrofolate + Formate + ATP <=> ADP + Orthophosphate + 10-Formyltetrahydrofolate (R00943, EC 6.3.4.3). Catalysed by formate--tetrahydrofolate ligase: M6_Spy0916, M6_Spy1771.

De novo pyrimidine biosynthesis, glutamine (+ PRPP) => UMP (module M00051, partly present)
Step 1: L-Glutamine => Carbamoyl phosphate. 2 ATP + L-Glutamine + HCO3- + H2O <=> 2 ADP + Orthophosphate + L-Glutamate + Carbamoyl phosphate (R00575, EC 6.3.5.5). Catalysed by carbamoyl-phosphate synthase large subunit: M6_Spy0662; carbamoyl-phosphate synthase small subunit: M6_Spy0660.
Step 2: Carbamoyl phosphate => N-Carbamoyl-L-aspartate. Carbamoyl phosphate + L-Aspartate <=> Orthophosphate + N-Carbamoyl-L-aspartate (R01397, EC 2.1.3.2). Catalysed by aspartate carbamoyltransferase catalytic subunit: M6_Spy0659.
Step 3: N-Carbamoyl-L-aspartate => (S)-Dihydroorotate. (S)-Dihydroorotate + H2O <=> N-Carbamoyl-L-aspartate (R01993, EC 3.5.2.3). Catalysed by dihydroorotase: M6_Spy0726.
Step 4: (S)-Dihydroorotate => Orotate. (S)-Dihydroorotate + Fumarate <=> Orotate + Succinate (R01867, EC 1.3.98.1). Catalysed by dihydroorotate dehydrogenase (fumarate): M6_Spy1191.
Step 5: Orotate + 5-Phospho-alpha-D-ribose 1-diphosphate => Orotidine 5'-phosphate. Orotidine 5'-phosphate + Diphosphate <=> Orotate + 5-Phospho-alpha-D-ribose 1-diphosphate (R01870, EC 2.4.2.10). Catalysed by orotate phosphoribosyltransferase: M6_Spy0721.
Step 6: Orotidine 5'-phosphate => UMP. Orotidine 5'-phosphate <=> UMP + CO2 (R00965, EC 4.1.1.23). Catalysed by orotidine-5'-phosphate decarboxylase: M6_Spy0720.

Pimeloyl-ACP biosynthesis, BioC-BioH pathway, malonyl-ACP => pimeloyl-ACP (module M00572, partly present)
Step 1: Malonyl-[acyl-carrier protein] => Malonyl-[acp] methyl ester. Reaction R09543. No gene is listed for this step.
Step 2: Malonyl-[acp] methyl ester => 3-Ketoglutaryl-[acp] methyl ester. Malonyl-[acp] methyl ester + Malonyl-[acyl-carrier protein] <=> 3-Ketoglutaryl-[acp] methyl ester + CO2 + Acyl-carrier protein (R10115, EC 2.3.1.179). Catalysed by 3-oxoacyl-[acyl-carrier-protein] synthase II: M6_Spy1483.
Step 3: 3-Ketoglutaryl-[acp] methyl ester => 3-Hydroxyglutaryl-[acp] methyl ester. 3-Ketoglutaryl-[acp] methyl ester + NADPH + H+ <=> 3-Hydroxyglutaryl-[acp] methyl ester + NADP+ (R10116, EC 1.1.1.100). Catalysed by 3-oxoacyl-[acyl-carrier protein] reductase: M6_Spy0383, M6_Spy1484.
Step 4: 3-Hydroxyglutaryl-[acp] methyl ester => Enoylglutaryl-[acp] methyl ester. 3-Hydroxyglutaryl-[acp] methyl ester <=> Enoylglutaryl-[acp] methyl ester + H2O (R10117, EC 4.2.1.59). Catalysed by 3-hydroxyacyl-[acyl-carrier-protein] dehydratase: M6_Spy1481.
Step 5: Enoylglutaryl-[acp] methyl ester => Glutaryl-[acp] methyl ester. Reaction R10118. No gene is listed for this step.
Step 6: Glutaryl-[acp] methyl ester => 3-Ketopimeloyl-[acp] methyl ester. Glutaryl-[acp] methyl ester + Malonyl-[acyl-carrier protein] <=> 3-Ketopimeloyl-[acp] methyl ester + CO2 + Acyl-carrier protein (R10119, EC 2.3.1.179). Catalysed by 3-oxoacyl-[acyl-carrier-protein] synthase II: M6_Spy1483.
Step 7: 3-Ketopimeloyl-[acp] methyl ester => 3-Hydroxypimeloyl-[acp] methyl ester. 3-Ketopimeloyl-[acp] methyl ester + NADPH + H+ <=> 3-Hydroxypimeloyl-[acp] methyl ester + NADP+ (R10120, EC 1.1.1.100). Catalysed by 3-oxoacyl-[acyl-carrier protein] reductase: M6_Spy0383, M6_Spy1484.
Step 8: 3-Hydroxypimeloyl-[acp] methyl ester => Enoylpimeloyl-[acp] methyl ester. 3-Hydroxypimeloyl-[acp] methyl ester <=> Enoylpimeloyl-[acp] methyl ester + H2O (R10121, EC 4.2.1.59). Catalysed by 3-hydroxyacyl-[acyl-carrier-protein] dehydratase: M6_Spy1481.
Step 9: Enoylpimeloyl-[acp] methyl ester => Pimeloyl-[acyl-carrier protein] methyl ester. Reaction R10122. No gene is listed for this step.
Step 10: Pimeloyl-[acyl-carrier protein] methyl ester => Pimeloyl-[acyl-carrier protein]. Reaction R09725. No gene is listed for this step.

Adenine ribonucleotide biosynthesis, IMP => ADP,ATP (module M00049, partly present)
Step 1: IMP => N6-(1,2-Dicarboxyethyl)-AMP. GTP + IMP + L-Aspartate <=> GDP + Orthophosphate + N6-(1,2-Dicarboxyethyl)-AMP (R01135, EC 6.3.4.4). Catalysed by adenylosuccinate synthase: M6_Spy0183.
Step 2: N6-(1,2-Dicarboxyethyl)-AMP => AMP. N6-(1,2-Dicarboxyethyl)-AMP <=> Fumarate + AMP (R01083, EC 4.3.2.2). Catalysed by adenylosuccinate lyase: M6_Spy0082.
Step 3: AMP => ADP. ATP + AMP <=> 2 ADP (R00127, EC 2.7.4.3). Catalysed by adenylate kinase: M6_Spy0114.
Step 4: ADP => ATP. Reaction R00331. No gene is listed for this step.

Pyrimidine ribonucleotide biosynthesis, UMP => UDP/UTP,CDP/CTP (module M00052, partly present)
Step 1: UMP <=> UDP. ATP + UMP <=> ADP + UDP (R00158, EC 2.7.4.22). Catalysed by uridylate kinase: M6_Spy0404.
Step 2: UDP <=> UTP. Reaction R00156. No gene is listed for this step.
Step 3: UTP => CTP. ATP + UTP + Ammonia <=> ADP + Orthophosphate + CTP (R00571, EC 6.3.4.2). Catalysed by CTP synthase: M6_Spy1618. Alternatively: ATP + UTP + L-Glutamine + H2O <=> ADP + Orthophosphate + CTP + L-Glutamate (R00573, EC 6.3.4.2). Catalysed by CTP synthase: M6_Spy1618.
Step 4: CTP <=> CDP. Reaction R00570. No gene is listed for this step.

NAD biosynthesis, aspartate => quinolinate => NAD (module M00115, partly present)
Step 1: L-Aspartate => Iminoaspartate. Reaction R00481 or R07410 or R07407. No gene is listed for this step.
Step 2: Iminoaspartate => Quinolinate. Reaction R04292. No gene is listed for this step.
Step 3: Quinolinate => Nicotinate D-ribonucleotide. Nicotinate D-ribonucleotide + Diphosphate + CO2 <=> Quinolinate + 5-Phospho-alpha-D-ribose 1-diphosphate (R03348, EC 2.4.2.19). Catalysed by nicotinate-nucleotide pyrophosphorylase (carboxylating): M6_Spy1061.
Step 4: Nicotinate D-ribonucleotide => Deamino-NAD+. ATP + Nicotinate D-ribonucleotide <=> Diphosphate + Deamino-NAD+ (R03005, EC 2.7.7.18). Catalysed by nicotinate-nucleotide adenylyltransferase: M6_Spy0291.
Step 5: Deamino-NAD+ => NAD+. ATP + Deamino-NAD+ + Ammonia <=> AMP + Diphosphate + NAD+ (R00189, EC 6.3.1.5). Catalysed by NAD+ synthase: M6_Spy1403.

Further reactions
L-Glutamate => L-Glutamyl-tRNA(Glu). tRNA(Glu) + L-Glutamate + ATP <=> L-Glutamyl-tRNA(Glu) + Diphosphate + AMP (R05578, EC 6.1.1.24). Catalysed by nondiscriminating glutamyl-tRNA synthetase: M6_Spy0234.
5-Amino-6-(5'-phospho-D-ribitylamino)uracil => 5-Amino-6-(1-D-ribitylamino)uracil. 5-Amino-6-(5'-phospho-D-ribitylamino)uracil + H2O <=> 5-Amino-6-(1-D-ribitylamino)uracil + Orthophosphate (R07280, EC 3.1.3.104). Catalysed by 5-amino-6-(5-phospho-D-ribitylamino)uracil phosphatase: M6_Spy1472.
Riboflavin => FMN. ATP + Riboflavin <=> ADP + FMN (R00549, EC 2.7.1.26). Catalysed by riboflavin kinase / FMN adenylyltransferase: M6_Spy0950.
FMN => FAD. ATP + FMN <=> Diphosphate + FAD (R00161, EC 2.7.7.2). Catalysed by riboflavin kinase / FMN adenylyltransferase: M6_Spy0950.
Adenylyl-[sulfur-carrier protein] => Thiocarboxy-[sulfur-carrier protein]. [Enzyme]-S-sulfanylcysteine + Adenylyl-[sulfur-carrier protein] + Reduced acceptor <=> AMP + Thiocarboxy-[sulfur-carrier protein] + [Enzyme]-cysteine + Acceptor (R07461, EC 2.8.1.4). Catalysed by tRNA uracil 4-sulfurtransferase: M6_Spy0648.
D-Fructose 6-phosphate => D-Mannose 6-phosphate. D-Mannose 6-phosphate <=> D-Fructose 6-phosphate (R00772, EC 5.3.1.8). Catalysed by mannose-6-phosphate isomerase: M6_Spy1528.
7,8-Dihydroneopterin => 6-(Hydroxymethyl)-7,8-dihydropterin. 7,8-Dihydroneopterin <=> Glycolaldehyde + 6-(Hydroxymethyl)-7,8-dihydropterin (R03504, EC 4.1.2.25). Catalysed by 7,8-dihydroneopterin aldolase/epimerase/oxygenase: M6_Spy0821.
6-(Hydroxymethyl)-7,8-dihydropterin => Dihydropteroate. 6-(Hydroxymethyl)-7,8-dihydropterin + 4-Aminobenzoate <=> Dihydropteroate + H2O (R03066, EC 2.5.1.15). Catalysed by dihydropteroate synthase: M6_Spy0820.
6-Hydroxymethyl-7,8-dihydropterin diphosphate => Dihydropteroate. 6-Hydroxymethyl-7,8-dihydropterin diphosphate + 4-Aminobenzoate <=> Diphosphate + Dihydropteroate (R03067, EC 2.5.1.15). Catalysed by dihydropteroate synthase: M6_Spy0820.
Dihydropteroate => Dihydrofolate. ATP + Dihydropteroate + L-Glutamate <=> ADP + Orthophosphate + Dihydrofolate (R02237, EC 6.3.2.12, 6.3.2.17). Catalysed by dihydrofolate synthase / folylpolyglutamate synthase: M6_Spy0645, M6_Spy0818.
Dihydrofolate <=> Tetrahydrofolate. Tetrahydrofolate + NAD+ <=> Dihydrofolate + NADH + H+ (R00936, EC 1.5.1.3). Catalysed by dihydrofolate reductase: M6_Spy0706.
Dihydrofolate <=> Tetrahydrofolate. Tetrahydrofolate + NADP+ <=> Dihydrofolate + NADPH + H+ (R00939, EC 1.5.1.3). Catalysed by dihydrofolate reductase: M6_Spy0706.
D-Glucose 1-phosphate => UDP-glucose. UTP + D-Glucose 1-phosphate <=> Diphosphate + UDP-glucose (R00289, EC 2.7.7.9). Catalysed by UTP--glucose-1-phosphate uridylyltransferase: M6_Spy0224, M6_Spy1871.
UDP-glucose => UDP-glucuronate. UDP-glucose + H2O + 2 NAD+ <=> UDP-glucuronate + 2 NADH + 2 H+ (R00286, EC 1.1.1.22). Catalysed by UDPglucose 6-dehydrogenase: M6_Spy0483, M6_Spy1870.
2-Dehydropantoate => (R)-Pantoate. (R)-Pantoate + NADP+ <=> 2-Dehydropantoate + NADPH + H+ (R02472, EC 1.1.1.169). Catalysed by 2-dehydropantoate 2-reductase: M6_Spy0678.
Thiamine => Thiamin diphosphate. ATP + Thiamine <=> AMP + Thiamin diphosphate (R00619, EC 2.7.6.2). Catalysed by thiamine pyrophosphokinase: M6_Spy0257.
Coenzyme F420-0 => Coenzyme F420-1. Coenzyme F420-0 + GTP + L-Glutamate <=> Coenzyme F420-1 + GDP + Orthophosphate (R09399, EC 6.3.2.31). Catalysed by coenzyme F420-0:L-glutamate ligase / coenzyme F420-1:gamma-L-glutamate ligase: M6_Spy0477.
Coenzyme F420-1 => Coenzyme F420. Coenzyme F420-1 + GTP + L-Glutamate <=> Coenzyme F420 + GDP + Orthophosphate (R09400, EC 6.3.2.34). Catalysed by coenzyme F420-0:L-glutamate ligase / coenzyme F420-1:gamma-L-glutamate ligase: M6_Spy0477.
L-Valine <=> 3-Methyl-2-oxobutanoic acid. L-Valine + 2-Oxoglutarate <=> 3-Methyl-2-oxobutanoic acid + L-Glutamate (R01214, EC 2.6.1.42). Catalysed by branched-chain amino acid aminotransferase: M6_Spy0730.
Chorismate => 4-Amino-4-deoxychorismate. Chorismate + L-Glutamine <=> 4-Amino-4-deoxychorismate + L-Glutamate (R01716, EC 2.6.1.85). Catalysed by para-aminobenzoate synthetase / 4-amino-4-deoxychorismate lyase: M6_Spy1703.
4-Amino-4-deoxychorismate => 4-Aminobenzoate. 4-Amino-4-deoxychorismate <=> 4-Aminobenzoate + Pyruvate (R05553, EC 4.1.3.38). Catalysed by para-aminobenzoate synthetase / 4-amino-4-deoxychorismate lyase: M6_Spy1703.
GTP => 7,8-Dihydroneopterin 3'-triphosphate. GTP + H2O <=> 7,8-Dihydroneopterin 3'-triphosphate + Formate (R00424, EC 3.5.4.16). Catalysed by GTP cyclohydrolase IA: M6_Spy0819.
NAD+ => NADP+. ATP + NAD+ <=> ADP + NADP+ (R00104, EC 2.7.1.23). Catalysed by NAD+ kinase: M6_Spy0846.
Dihydrofolate <=> Folate. Dihydrofolate + NAD+ <=> Folate + NADH + H+ (R02235, EC 1.5.1.3). Catalysed by dihydrofolate reductase: M6_Spy0706.
Folate => Tetrahydrofolate. Tetrahydrofolate + 2 NAD+ <=> Folate + 2 NADH + 2 H+ (R00937, EC 1.5.1.3). Catalysed by dihydrofolate reductase: M6_Spy0706.
Tetrahydrofolate <=> THF-L-glutamate. ATP + Tetrahydrofolate + L-Glutamate <=> ADP + Orthophosphate + THF-L-glutamate (R00942, EC 6.3.2.17). Catalysed by dihydrofolate synthase / folylpolyglutamate synthase: M6_Spy0645, M6_Spy0818.
Folate => Tetrahydrofolate. Tetrahydrofolate + 2 NADP+ <=> Folate + 2 NADPH + 2 H+ (R00940, EC 1.5.1.3). Catalysed by dihydrofolate reductase: M6_Spy0706.
Dihydrofolate <=> Folate. Dihydrofolate + NADP+ <=> Folate + NADPH + H+ (R02236, EC 1.5.1.3). Catalysed by dihydrofolate reductase: M6_Spy0706.
Enzyme N6-(dihydrolipoyl)lysine <=> Enzyme N6-(lipoyl)lysine. Enzyme N6-(dihydrolipoyl)lysine + NAD+ <=> Enzyme N6-(lipoyl)lysine + NADH + H+ (R07618, EC 1.8.1.4). Catalysed by dihydrolipoyl dehydrogenase: M6_Spy0779.
Pyridoxal <=> Pyridoxal phosphate. ATP + Pyridoxal <=> ADP + Pyridoxal phosphate (R00174, EC 2.7.1.35). Catalysed by pyridoxine kinase: M6_Spy0912, M6_Spy1624.
L-Methionine => S-Adenosyl-L-methionine. Orthophosphate + Diphosphate + S-Adenosyl-L-methionine <=> ATP + L-Methionine + H2O (R00177, EC 2.5.1.6). Catalysed by S-adenosylmethionine synthetase: M6_Spy0479, M6_Spy1082, M6_Spy1147.
Nicotinate => Nicotinate D-ribonucleotide. Nicotinate D-ribonucleotide + Diphosphate + ADP + Orthophosphate <=> Nicotinate + 5-Phospho-alpha-D-ribose 1-diphosphate + ATP + H2O + H+ (R01724, EC 6.3.4.21). Catalysed by nicotinate phosphoribosyltransferase: M6_Spy1404.
Pyridoxine <=> Pyridoxine phosphate. ATP + Pyridoxine <=> ADP + Pyridoxine phosphate (R01909, EC 2.7.1.35). Catalysed by pyridoxine kinase: M6_Spy0912, M6_Spy1624.
L-Cysteine => [Enzyme]-S-sulfanylcysteine. [Enzyme]-cysteine + L-Cysteine <=> [Enzyme]-S-sulfanylcysteine + L-Alanine (R07460, EC 2.8.1.7). Catalysed by cysteine desulfurase: M6_Spy0647, M6_Spy0842.
7,8-Dihydrobiopterin => Tetrahydrobiopterin. Tetrahydrobiopterin + NADP+ <=> 7,8-Dihydrobiopterin + NADPH + H+ (R11765, EC 1.5.1.3). Catalysed by dihydrofolate reductase: M6_Spy0706.
THF-polyglutamate <=> THF-polyglutamate. ATP + THF-polyglutamate(n) + L-Glutamate <=> ADP + Orthophosphate + THF-polyglutamate(n+1) (R04241, EC 6.3.2.17). Catalysed by dihydrofolate synthase / folylpolyglutamate synthase: M6_Spy0645, M6_Spy0818.

Other genes on the map
M6_Spy0822: 2-amino-4-hydroxy-6-hydroxymethyldihydropteridine pyrophosphokinase [K00950; EC 2.7.6.3]

Modules complete in this genome
C1-unit interconversion, prokaryotes (M00140)
Coenzyme A biosynthesis, pantothenate => CoA (M00120)
